output_pathwaytools_CFT073 (PaulineGHG/aucomana): L-idonate degradation
Organism: an organism or community that the file does not name
3 reactions and 5 genes.

reaction | equation | compartment | EC | gene rule | PMID
1.1.1.264-RXN: L-idonate 5-dehydrogenase | L-idonate + NAD(P)+ <-> 5-dehydro-D-gluconate + NAD(P)H + H+ | cytosol | - | c5368 | -
GLUCONATE-5-DEHYDROGENASE-RXN: Gluconate 5-dehydrogenase | D-gluconate + NAD(P)+ <-> 5-dehydro-D-gluconate + NAD(P)H + H+ | cytosol | - | (c0321) or (c5367) | -
GLUCONOKIN-RXN: Thermosensitive gluconokinase | ATP + D-gluconate -> H+ + D-gluconate 6-phosphate + ADP | cytosol | - | (c4225) or (c5369) | -